Fluorobenzoate degradation in Bacillus tusciae (strain DSM 2912 / NBRC 15312 / T2)
Subsystem of Path2Models BMID000000140889, a genome-scale metabolic model of Bacillus tusciae (strain DSM 2912 / NBRC 15312 / T2). It holds 2 reactions and 1 gene.
The model assigns no subsystems; reactions are grouped by the KEGG pathway of their KEGG reaction, so a group may be only a fragment of its pathway. Arrows are two-way because the pipeline did not curate directions.

1. 4-fluoromuconolactone lactonohydrolase (MNXR60665_i), EC 3.1.1.45
   H2O + 4-Fluoromuconolactone ⇌ 2 H(+) + maleylacetate + fluoride  (intracellular)
   Genes: Btus_0998
   KEGG R08121

2. 5-fluoromuconolactone lactonohydrolase (MNXR60664_i), EC 3.1.1.45
   H2O + 5-Fluoromuconolactone ⇌ 2 H(+) + maleylacetate + fluoride  (intracellular)
   Genes: Btus_0998
   KEGG R08120